Purine and Pyrimidine Biosynthesis in an organism or community that the file does not name
Subsystem of ModelinRefCondition_pqh2_p (SystemsBioinformatics/cbmpy), a genome-scale metabolic model of an organism or community that the file does not name. It holds 17 reactions.
The model file names no subsystems; reactions are grouped by the subsystem or pathway that their identifiers have in BiGG, VMH, KEGG or MetaCyc, so a group may be only a fragment of its pathway.

1. CTP synthase (glutamine), EC 6.3.4.2
   ATP + H2O + L-Glutamine + UTP → ADP + 2 H+ + Phosphate + L-Glutamate + CTP  (cytosol)

2. aspartate carbamoyltransferase, EC 2.1.3.2
   L-Aspartate + Carbamoyl phosphate → H+ + Phosphate + N-Carbamoyl-L-aspartate  (cytosol)

3. dihydroorotase, EC 3.5.2.3
   H2O + (S)-Dihydroorotate ⇌ H+ + N-Carbamoyl-L-aspartate  (cytosol)

4. adenylosuccinate lyase, EC 4.3.2.2
   (S)-2-[5-Amino-1-(5-phospho-D-ribosyl)imidazole-4-carboxamido]succinate ⇌ 5-Amino-1-(5-Phospho-D-ribosyl)imidazole-4-carboxamide + Fumarate  (cytosol)

5. phosphoribosylaminoimidazolecarboxamide formyltransferase, EC 2.1.2.3
   5-Amino-1-(5-Phospho-D-ribosyl)imidazole-4-carboxamide + 10-Formyltetrahydrofolate ⇌ 5-Formamido-1-(5-phospho-D-ribosyl)imidazole-4-carboxamide + 5,6,7,8-Tetrahydrofolate  (cytosol)

6. IMP cyclohydrolase, EC 2.1.2.3, 3.5.4.10
   H2O + IMP ⇌ 5-Formamido-1-(5-phospho-D-ribosyl)imidazole-4-carboxamide  (cytosol)

7. phosphoribosylglycinamide formyltransferase, EC 2.1.2.2
   10-Formyltetrahydrofolate + N1-(5-Phospho-D-ribosyl)glycinamide ⇌ H+ + 5,6,7,8-Tetrahydrofolate + N2-Formyl-N1-(5-phospho-D-ribosyl)glycinamide  (cytosol)

8. phosphoribosylformylglycinamidine synthase, EC 6.3.5.3
   ATP + H2O + L-Glutamine + N2-Formyl-N1-(5-phospho-D-ribosyl)glycinamide → ADP + H+ + Phosphate + L-Glutamate + 2-(Formamido)-N1-(5-phospho-D-ribosyl)acetamidine  (cytosol)

9. phosphoribosylaminoimidazole synthase, EC 6.3.3.1
   ATP + 2-(Formamido)-N1-(5-phospho-D-ribosyl)acetamidine → ADP + 2 H+ + Phosphate + 5-amino-1-(5-phospho-D-ribosyl)imidazole  (cytosol)

10. adenylsuccinate lyase, EC 4.3.2.2
   N6-(1,2-Dicarboxyethyl)-AMP ⇌ AMP + Fumarate  (cytosol)

11. IMP dehydrogenase, EC 1.1.1.205
   NAD+ + H2O + IMP → H+ + NADH + Xanthosine 5'-phosphate  (cytosol)

12. GMP synthase, EC 6.3.5.2
   ATP + Ammonium + Xanthosine 5'-phosphate → 2 H+ + Diphosphate + AMP + GMP  (cytosol)

13. GMP synthase, EC 6.3.5.2
   ATP + H2O + L-Glutamine + Xanthosine 5'-phosphate → 2 H+ + Diphosphate + L-Glutamate + AMP + GMP  (cytosol)

14. adenylosuccinate synthase, EC 6.3.4.4
   GTP + L-Aspartate + IMP → 2 H+ + Phosphate + N6-(1,2-Dicarboxyethyl)-AMP + GDP  (cytosol)

15. orotidine-5'-phosphate decarboxylase, EC 4.1.1.23
   H+ + Orotidine 5'-phosphate → CO2 + UMP  (cytosol)

16. orotate phosphoribosyltransferase, EC 2.4.2.10
   Diphosphate + Orotidine 5'-phosphate ⇌ 5-Phospho-alpha-D-ribose 1-diphosphate + Orotate  (cytosol)

17. glutamine phosphoribosyldiphosphate amidotransferase, EC 2.4.2.14
   H2O + L-Glutamine + 5-Phospho-alpha-D-ribose 1-diphosphate → Diphosphate + L-Glutamate + 5-Phospho-beta-D-ribosylamine  (cytosol)